One subsystem of Lactobacillus sp. UMNPBX18 (Tjmoutinho/Lactobacillus), a genome-scale metabolic model of Lactobacillus sp. UMNPBX18: 3 reactions and 2 genes.
The model file names no subsystems; reactions are grouped by the subsystem or pathway that their identifiers have in BiGG, VMH, KEGG or MetaCyc, so a group may be only a fragment of its pathway.

1. rxn03366, EC 1.2.1.-
   H2O + NADP + 5-(2'-Formylethyl)-4,6-dihydroxypicolinate ⇌ NADPH + 2 H+ + 5-(2'-Carboxyethyl)-4,6-dihydroxypicolinate  (cytosol)
   Genes: 2042029_._3_._peg_._1954

2. rxn03365, EC 1.2.1.-
   H2O + NAD + 5-(2'-Formylethyl)-4,6-dihydroxypicolinate ⇌ NADH + 2 H+ + 5-(2'-Carboxyethyl)-4,6-dihydroxypicolinate  (cytosol)
   Genes: 2042029_._3_._peg_._1954

3. Indole-3-acetamide amidohydrolase, EC 3.5.1.4
   H2O + Indole-3-acetamide → NH3 + Indoleacetate  (cytosol)
   Genes: 2042029_._3_._peg_._1997

Subsystem: Tryptophan metabolism